Path2Models BMID000000142477: Carbon fixation pathways in prokaryotes
Organism: Sulfolobus islandicus (strain REY15A)
24 reactions and 54 genes.
The model assigns no subsystems; reactions are grouped by the KEGG pathway of their KEGG reaction, so a group may be only a fragment of its pathway. Arrows are two-way because the pipeline did not curate directions.

- ADP + phosphate + succinyl-CoA(5-) <=> CoA + succinate(2-) + ATP in the intracellular. Succinate:CoA ligase (ADP-forming) (EC 6.2.1.4, 6.2.1.5), encoded by sucD [SiRe_0276] or SIRE_RS01395 [SiRe_0277].
- H(+) + succinate(2-) + FAD <=> H(+) + FADH2 + fumarate(2-) in the intracellular. Succinate:(acceptor) oxidoreductase (EC 1.3.5.1, 1.3.99.1), encoded by SIRE_RS00780 [SiRe_0155] or SIRE_RS00785 [SiRe_0156] or SIRE_RS00790 [SiRe_0157].
- H2O + fumarate(2-) <=> (S)-malate in the intracellular. (S)-malate hydro-lyase (fumarate-forming) (EC 4.2.1.2), encoded by SIRE_RS05170 [SiRe_1020].
- H(+) + NADH(2-) + oxaloacetate <=> NAD(+) + (S)-malate in the intracellular. (S)-malate:NAD+ oxidoreductase (EC 1.1.1.299, 1.1.1.37, 1.1.1.38), encoded by SIRE_RS13240 [SiRe_2622].
- succinyl-CoA(5-) + (S)-malate <=> (S)-malyl-CoA + succinate(2-) in the intracellular. succinyl-CoA:malate CoA-transferase (EC 2.8.3.-), encoded by sucD [SiRe_0276] or SIRE_RS01395 [SiRe_0277].
- H(+) + NADH(2-) + acetoacetyl-CoA(4-) <=> (S)-3-hydroxybutanoyl-CoA(4-) + NAD(+) in the intracellular. (S)-3-Hydroxybutanoyl-CoA:NAD+ oxidoreductase (EC 1.1.1.157, 1.1.1.211, 1.1.1.35), encoded by SIRE_RS01545 [SiRe_0307] or SIRE_RS11400 [SiRe_2247] or SIRE_RS11820 [SiRe_2330].
- H2O + crotonoyl-CoA(4-) <=> (S)-3-hydroxybutanoyl-CoA(4-) in the intracellular. (S)-3-Hydroxybutanoyl-CoA hydro-lyase (EC 4.2.1.-, 4.2.1.116, 4.2.1.17, 4.2.1.55), encoded by SIRE_RS01545 [SiRe_0307].
- H2O + cis-aconitate(3-) <=> isocitrate(3-) in the intracellular. isocitrate hydro-lyase (cis-aconitate-forming) (EC 4.2.1.3), encoded by acnA [SiRe_1005].
- CO(2) + 2-oxoglutarate + NADPH <=> NADP(+) + isocitrate(3-) in the intracellular. Isocitrate:NADP+ oxidoreductase (decarboxylating) (EC 1.1.1.42), encoded by SIRE_RS13615 [SiRe_2695].
- H(+) + malonyl-CoA(5-) + NADPH <=> CoA + 3-oxopropanoate + NADP(+) in the intracellular. 3-oxopropanoate:NADP+ oxidoreductase (CoA-malonylating) (EC 1.2.1.-, 1.2.1.18, 1.2.1.75), encoded by SIRE_RS01905 [SiRe_0376].
- formate + NADP(+) <=> CO(2) + NADPH in the intracellular. formate:NADP+ oxidoreductase (EC 1.2.1.2, 1.2.1.43), encoded by fdhF [SiRe_1068] or fdhF [SiRe_2464].
- H(+) + CO(2) + reduced ferredoxin + acetyl-CoA(4-) <=> CoA + oxidized ferredoxin + pyruvate in the intracellular. pyruvate:ferredoxin 2-oxidoreductase (CoA-acetylating) (EC 1.2.7.-, 1.2.7.1), encoded by SIRE_RS01715 [SiRe_0338] or SIRE_RS01720 [SiRe_0339] or SIRE_RS01725 [SiRe_0340] or SIRE_RS01840 [SiRe_0363] or SIRE_RS01845 [SiRe_0364] or SIRE_RS01850 [SiRe_0365] or SIRE_RS01855 [SiRe_0366] or porB [SiRe_2379] or SIRE_RS12060 [SiRe_2380] or SIRE_RS12065 [SiRe_2381] or SIRE_RS12070 [SiRe_2382] or SIRE_RS04965 [SiRe_0979] or SIRE_RS12180 [SiRe_2404] or SIRE_RS12185 [SiRe_2405] or SIRE_RS13330 [SiRe_2640].
- 2 H(+) + CO(2) + 2 reduced ferredoxin + succinyl-CoA(5-) <=> CoA + 2 oxidized ferredoxin + 2-oxoglutarate in the intracellular. 2-oxoglutarate:ferredoxin oxidoreductase (decarboxylating) (EC 1.2.7.3), encoded by SIRE_RS12420 [SiRe_2456] or SIRE_RS12425 [SiRe_2457] or SIRE_RS04965 [SiRe_0979] or SIRE_RS13330 [SiRe_2640].
- H2O + pyruvate + ATP <=> 2 H(+) + AMP + phosphoenolpyruvate + phosphate in the intracellular. ATP:pyruvate,water phosphotransferase (EC 2.7.9.2), encoded by ppsA [SiRe_1199] or pyk [SiRe_1105].
- H(+) + oxaloacetate + phosphate <=> CO(2) + H2O + phosphoenolpyruvate in the intracellular. phosphate:oxaloacetate carboxy-lyase (adding phosphate;phosphoenolpyruvate-forming) (EC 4.1.1.31), encoded by ppcA [SiRe_0068] or SIRE_RS02025 [SiRe_0398].
- H2O + cis-aconitate(3-) <=> citrate in the intracellular. citrate hydro-lyase (cis-aconitate-forming) (EC 4.2.1.3, 4.2.1.4), encoded by acnA [SiRe_1005].
- CoA + citrate + ATP <=> acetyl-CoA(4-) + oxaloacetate + ADP + phosphate in the intracellular. acetyl-CoA:oxaloacetate C-acetyltransferase [(pro-S)-carboxymethyl-forming, ADP-phosphorylating] (EC 2.3.3.8, 4.1.3.6), encoded by gltA [SiRe_2618] or SIRE_RS02240 [SiRe_0435].
- diphosphate(3-) + AMP + acetyl-CoA(4-) <=> CoA + acetate + ATP in the intracellular. Acetate:CoA ligase (AMP-forming) (EC 6.2.1.1), encoded by SIRE_RS00160 [SiRe_0033] or SIRE_RS03490 [SiRe_0686] or SIRE_RS03615 [SiRe_0711] or SIRE_RS03665 [SiRe_0724] or SIRE_RS03735 [SiRe_0739] or acs [SiRe_2338].
- CoA + acetoacetyl-CoA(4-) <=> 2 acetyl-CoA(4-) in the intracellular. Acetyl-CoA:acetyl-CoA C-acetyltransferase (EC 2.3.1.16, 2.3.1.9), encoded by SIRE_RS00875 [SiRe_0173] or SIRE_RS01475 [SiRe_0292] or SIRE_RS03625 [SiRe_0713] or SIRE_RS03630 [SiRe_0714] or SIRE_RS11810 [SiRe_2328] or SIRE_RS13030 [SiRe_2580].
- succinyl-CoA(5-) <=> (R)-methylmalonyl-CoA(5-) in the intracellular. (R)-Methylmalonyl-CoA CoA-carbonylmutase (EC 5.4.99.2), encoded by SIRE_RS00370 [SiRe_0075] or SIRE_RS01080 [SiRe_0214].
- (R)-methylmalonyl-CoA(5-) <=> (S)-methylmalonyl-CoA(5-) in the intracellular. Methylmalonyl-CoA epimerase (EC 5.1.99.1), encoded by mce [SiRe_0215].
- crotonoyl-CoA(4-) <=> vinylacetyl-CoA(4-) in the intracellular. Vinylacetyl-CoA delta3-delta2-isomerase (EC 5.3.3.3), encoded by SIRE_RS11975 [SiRe_2362].
- H2O + vinylacetyl-CoA(4-) <=> 4-hydroxybutyryl-CoA(4-) in the intracellular. 4-hydroxybutanoyl-CoA hydro-lyase (EC 4.2.1.120), encoded by SIRE_RS11975 [SiRe_2362].
- ATP + formate + (6S)-5,6,7,8-tetrahydrofolate <=> 10-formyltetrahydrofolate(2-) + ADP + phosphate in the intracellular. Formate:tetrahydrofolate ligase (ADP-forming) (EC 3.5.4.9, 6.3.4.3), encoded by purT [SiRe_1968].